A KEGG organism pathway
Organism: Buteo buteo (common buzzard) (Eukaryotes > Animals > Birds > Accipitriformes)
Genes are placed on KEGG's reference pathway by orthology. The organism may not use every step.
Only part of this genome's gene assignments is listed here.

[Reaction sequence 1]
Step 1: Glycerone phosphate <=> D-Glyceraldehyde 3-phosphate. D-Glyceraldehyde 3-phosphate <=> Glycerone phosphate (R01015, EC 5.3.1.1). Catalysed by triosephosphate isomerase (TIM): TPI1 (142033944).
Step 2: D-Glyceraldehyde 3-phosphate <=> 3-Phospho-D-glyceroyl phosphate. D-Glyceraldehyde 3-phosphate + Orthophosphate + NAD+ <=> 3-Phospho-D-glyceroyl phosphate + NADH + H+ (R01061, EC 1.2.1.12). Catalysed by glyceraldehyde 3-phosphate dehydrogenase (phosphorylating): GAPDH (142033920).
Step 3: 3-Phospho-D-glyceroyl phosphate <=> 3-Phospho-D-glycerate. ATP + 3-Phospho-D-glycerate <=> ADP + 3-Phospho-D-glyceroyl phosphate (R01512, EC 2.7.2.3). Catalysed by phosphoglycerate kinase: PGK1 (142043165).
Step 4: 3-Phospho-D-glycerate <=> 2-Phospho-D-glycerate. 2-Phospho-D-glycerate <=> 3-Phospho-D-glycerate (R01518, EC 5.4.2.11). Catalysed by 2,3-bisphosphoglycerate-dependent phosphoglycerate mutase: PGAM1 (142030283).
Step 5: 2-Phospho-D-glycerate <=> Phosphoenolpyruvate. 2-Phospho-D-glycerate <=> Phosphoenolpyruvate + H2O (R00658, EC 4.2.1.11). Catalysed by enolase 1/2/3: ENO1 (142030870), ENO2 (142033948); enolase 4: ENO4 (142030700).
Step 6: Phosphoenolpyruvate => Pyruvate. ATP + Pyruvate <=> ADP + Phosphoenolpyruvate (R00200, EC 2.7.1.40). Catalysed by pyruvate kinase: PKM (142039247).

[Reaction sequence 2]
Step 1: Ammonia => Carbamoyl phosphate. 2 ATP + Ammonia + CO2 + H2O <=> 2 ADP + Orthophosphate + Carbamoyl phosphate (R00149, EC 6.3.4.16). Catalysed by carbamoyl-phosphate synthase (ammonia): CPS1 (142031071).
Step 2: Carbamoyl phosphate + L-Ornithine => L-Citrulline. Carbamoyl phosphate + L-Ornithine <=> Orthophosphate + L-Citrulline (R01398, EC 2.1.3.3). Catalysed by ornithine carbamoyltransferase: OTC (142033989).
Step 3: L-Citrulline + L-Aspartate => N-(L-Arginino)succinate. ATP + L-Citrulline + L-Aspartate <=> AMP + Diphosphate + N-(L-Arginino)succinate (R01954, EC 6.3.4.5). Catalysed by argininosuccinate synthase: ASS1 (142043524).
Step 4: N-(L-Arginino)succinate => L-Arginine + Fumarate. N-(L-Arginino)succinate <=> Fumarate + L-Arginine (R01086, EC 4.3.2.1). Catalysed by argininosuccinate lyase: ASL (142033040), 142033262.
Step 5: L-Arginine => L-Ornithine + Urea. L-Arginine + H2O <=> L-Ornithine + Urea (R00551, EC 3.5.3.1). Catalysed by arginase: ARG2 (142032171).

[Reaction sequence 3]
Step 1: Oxaloacetate + Acetyl-CoA => Citrate. Citrate + CoA <=> Acetyl-CoA + H2O + Oxaloacetate (R00351, EC 2.3.3.1). Catalysed by citrate synthase: CS (142041089).
Step 2: Citrate => Isocitrate. Citrate <=> cis-Aconitate + H2O (R01325, EC 4.2.1.3). Catalysed by aconitate hydratase: ACO1 (142026484), ACO2 (142041810). Then: Isocitrate <=> cis-Aconitate + H2O (R01900, EC 4.2.1.3). Catalysed by aconitate hydratase: ACO1, ACO2. Alternatively: Citrate <=> Isocitrate (R01324, EC 4.2.1.3). Catalysed by aconitate hydratase: ACO1, ACO2.
Step 3: Isocitrate => 2-Oxoglutarate. Isocitrate + NADP+ <=> Oxalosuccinate + NADPH + H+ (R01899, EC 1.1.1.42). Catalysed by isocitrate dehydrogenase: IDH1 (142031213), IDH2 (142038860). Then: Oxalosuccinate <=> 2-Oxoglutarate + CO2 (R00268, EC 1.1.1.42). Catalysed by isocitrate dehydrogenase: IDH1, IDH2. Alternatively: Isocitrate + NADP+ <=> 2-Oxoglutarate + CO2 + NADPH + H+ (R00267, EC 1.1.1.42). Catalysed by isocitrate dehydrogenase: IDH1, IDH2. Alternatively: Isocitrate + NAD+ <=> 2-Oxoglutarate + CO2 + NADH + H+ (R00709, EC 1.1.1.41). Catalysed by isocitrate dehydrogenase (NAD+): IDH3G (142025762), IDH3B (142035673), IDH3A (142039177).

[Reaction sequence 4 (genes listed for only part of it)]
Step 1: D-Fructose 6-phosphate + D-Glyceraldehyde 3-phosphate <=> D-Erythrose 4-phosphate + D-Xylulose 5-phosphate (R01067, EC 2.2.1.1). Catalysed by transketolase: TKT (142042575).
Step 2: D-Erythrose 4-phosphate + D-Fructose 6-phosphate <=> Sedoheptulose 7-phosphate + D-Glyceraldehyde 3-phosphate. Sedoheptulose 7-phosphate + D-Glyceraldehyde 3-phosphate <=> D-Erythrose 4-phosphate + D-Fructose 6-phosphate (R08575, EC 2.2.1.2). Catalysed by transaldolase: TALDO1 (142040500).
Step 3: Sedoheptulose 7-phosphate + D-Glyceraldehyde 3-phosphate <=> D-Ribose 5-phosphate + D-Xylulose 5-phosphate (R01641, EC 2.2.1.1). Catalysed by transketolase: TKT.
Step 4: D-Xylulose 5-phosphate <=> D-Ribulose 5-phosphate. Reaction R01529.
Step 5: D-Ribulose 5-phosphate <=> D-Ribose 5-phosphate. D-Ribose 5-phosphate <=> D-Ribulose 5-phosphate (R01056, EC 5.3.1.6). Catalysed by ribose 5-phosphate isomerase A: RPIA (142040445).

[Reaction sequence 5]
Step 1: L-Glutamate => L-Glutamyl 5-phosphate. ATP + L-Glutamate <=> ADP + L-Glutamyl 5-phosphate (R00239, EC 2.7.2.11). Catalysed by delta-1-pyrroline-5-carboxylate synthetase: ALDH18A1 (142030456).
Step 2: L-Glutamyl 5-phosphate => L-Glutamate 5-semialdehyde. L-Glutamate 5-semialdehyde + Orthophosphate + NADP+ <=> L-Glutamyl 5-phosphate + NADPH + H+ (R03313, EC 1.2.1.41). Catalysed by delta-1-pyrroline-5-carboxylate synthetase: ALDH18A1.
Step 3: L-Glutamate 5-semialdehyde => (S)-1-Pyrroline-5-carboxylate. L-Glutamate 5-semialdehyde <=> (S)-1-Pyrroline-5-carboxylate + H2O (R03314). Non-enzymatic.
Step 4: (S)-1-Pyrroline-5-carboxylate => L-Proline. L-Proline + NADP+ <=> (S)-1-Pyrroline-5-carboxylate + NADPH + H+ (R01251, EC 1.5.1.2). Catalysed by pyrroline-5-carboxylate reductase: PYCR3 (142029353), PYCR1 (142038584).

[Reaction sequence 6 (genes listed for only part of it)]
Step 1: 3-Phospho-D-glycerate <=> 3-Phosphonooxypyruvate. Reaction R01513.
Step 2: 3-Phosphonooxypyruvate <=> O-Phospho-L-serine. O-Phospho-L-serine + 2-Oxoglutarate <=> 3-Phosphonooxypyruvate + L-Glutamate (R04173, EC 2.6.1.52). Catalysed by phosphoserine aminotransferase: PSAT1 (142026876).
Step 3: O-Phospho-L-serine => L-Serine. O-Phospho-L-serine + H2O <=> L-Serine + Orthophosphate (R00582, EC 3.1.3.3). Catalysed by phosphoserine phosphatase: PSPH (142033034).

[Further reactions]
* 3-Methyl-2-oxobutanoic acid <=> L-Valine. L-Valine + 2-Oxoglutarate <=> 3-Methyl-2-oxobutanoic acid + L-Glutamate (R01214, EC 2.6.1.42). Catalysed by branched-chain amino acid aminotransferase: 142026154, BCAT1 (142042012).
* (S)-3-Methyl-2-oxopentanoic acid <=> L-Isoleucine. L-Isoleucine + 2-Oxoglutarate <=> (S)-3-Methyl-2-oxopentanoic acid + L-Glutamate (R02199, EC 2.6.1.42). Catalysed by branched-chain amino acid aminotransferase: 142026154, BCAT1.
* L-Homocysteine => L-Methionine. 5-Methyltetrahydrofolate + L-Homocysteine <=> Tetrahydrofolate + L-Methionine (R00946, EC 2.1.1.13). Catalysed by 5-methyltetrahydrofolate--homocysteine methyltransferase: MTR (142038128).
* L-Threonine => 2-Oxobutanoate. L-Threonine <=> 2-Oxobutanoate + Ammonia (R00996, EC 4.3.1.19). Catalysed by threonine dehydratase: 142030115; L-serine/L-threonine ammonia-lyase: SDSL (142036460).
* L-Methionine => S-Adenosyl-L-methionine. Orthophosphate + Diphosphate + S-Adenosyl-L-methionine <=> ATP + L-Methionine + H2O (R00177, EC 2.5.1.6). Catalysed by S-adenosylmethionine synthetase: 142027518, MAT1A (142030632), MAT2A (142038347), MAT2B (142044163).
* N-Acetylornithine => L-Ornithine. N-Acetylornithine + H2O <=> Acetate + L-Ornithine (R00669, EC 3.5.1.14). Catalysed by aminoacylase: ACY1 (142042602).
* D-Fructose 6-phosphate <=> D-Fructose 1,6-bisphosphate. ATP + D-Fructose 6-phosphate <=> ADP + D-Fructose 1,6-bisphosphate (R00756, EC 2.7.1.11). Catalysed by 6-phosphofructokinase 1: PFKL (142032884), PFKP (142039325), PFKM (142041049).
* D-Fructose 1,6-bisphosphate <=> D-Glyceraldehyde 3-phosphate. D-Fructose 1,6-bisphosphate <=> Glycerone phosphate + D-Glyceraldehyde 3-phosphate (R01068, EC 4.1.2.13). Catalysed by fructose-bisphosphate aldolase, class I: ALDOB (142026543), ALDOC (142033088).
* Phenylpyruvate => L-Phenylalanine. L-Phenylalanine + 2-Oxoglutarate <=> Phenylpyruvate + L-Glutamate (R00694, EC 2.6.1.1). Catalysed by aspartate aminotransferase, cytoplasmic: GOT1 (142030270); aspartate aminotransferase, mitochondrial: GOT2 (142036805).
* 3-(4-Hydroxyphenyl)pyruvate => L-Tyrosine. L-Tyrosine + 2-Oxoglutarate <=> 3-(4-Hydroxyphenyl)pyruvate + L-Glutamate (R00734, EC 2.6.1.1). Catalysed by aspartate aminotransferase, cytoplasmic: GOT1; aspartate aminotransferase, mitochondrial: GOT2.
* D-Ribose 5-phosphate => 5-Phospho-alpha-D-ribose 1-diphosphate. ATP + D-Ribose 5-phosphate <=> AMP + 5-Phospho-alpha-D-ribose 1-diphosphate (R01049, EC 2.7.6.1). Catalysed by ribose-phosphate pyrophosphokinase: PRPS1 (142043018), PRPS2 (142044708).
* Pyruvate => Oxaloacetate. ATP + Pyruvate + HCO3- <=> ADP + Orthophosphate + Oxaloacetate (R00344, EC 6.4.1.1). Catalysed by pyruvate carboxylase: PC (142045698).
* L-Aspartate <=> Oxaloacetate. L-Aspartate + 2-Oxoglutarate <=> Oxaloacetate + L-Glutamate (R00355, EC 2.6.1.1). Catalysed by aspartate aminotransferase, cytoplasmic: GOT1; aspartate aminotransferase, mitochondrial: GOT2.
* L-Aspartate => L-Asparagine. ATP + L-Aspartate + L-Glutamine + H2O <=> AMP + Diphosphate + L-Asparagine + L-Glutamate (R00578, EC 6.3.5.4). Catalysed by asparagine synthase (glutamine-hydrolysing): ASNS (142041099).
* L-Glutamate => L-Glutamine. ATP + L-Glutamate + Ammonia <=> ADP + Orthophosphate + L-Glutamine (R00253, EC 6.3.1.2). Catalysed by glutamine synthetase: GLUL (142035889), 142043768.
* L-Threonine <=> Glycine. L-Threonine <=> Glycine + Acetaldehyde (R00751, EC 4.1.2.48). Catalysed by threonine aldolase: 142038601.
* Glycine <=> L-Serine. 5,10-Methylenetetrahydrofolate + Glycine + H2O <=> Tetrahydrofolate + L-Serine (R00945, EC 2.1.2.1). Catalysed by glycine hydroxymethyltransferase: SHMT2 (142041113), SHMT1 (142045384).
* L-Serine => Pyruvate. L-Serine <=> Pyruvate + Ammonia (R00220, EC 4.3.1.17, 4.3.1.19). Catalysed by threonine dehydratase: 142030115; L-serine/L-threonine ammonia-lyase: SDSL.
* (S)-1-Pyrroline-5-carboxylate => L-Proline. L-Proline + NAD+ <=> (S)-1-Pyrroline-5-carboxylate + NADH + H+ (R01248, EC 1.5.1.2). Catalysed by pyrroline-5-carboxylate reductase: PYCR3, PYCR1.
* L-Phenylalanine => L-Tyrosine. Tetrahydrobiopterin + L-Phenylalanine + Oxygen <=> Dihydrobiopterin + L-Tyrosine + H2O (R01795, EC 1.14.16.1). Catalysed by phenylalanine-4-hydroxylase: PAH (142042263).
* L-Leucine <=> 4-Methyl-2-oxopentanoate. L-Leucine + 2-Oxoglutarate <=> 4-Methyl-2-oxopentanoate + L-Glutamate (R01090, EC 2.6.1.42). Catalysed by branched-chain amino acid aminotransferase: 142026154, BCAT1.

This pathway is Biosynthesis of amino acids - Buteo buteo (common buzzard).
KEGG pathway bbut01230
Class: Pathway map

[Modules complete in this genome]
* Urea cycle (M00029)
* Citrate cycle, first carbon oxidation, oxaloacetate => 2-oxoglutarate (M00010)
* Glycolysis, core module involving three-carbon compounds (M00002)
* PRPP biosynthesis, ribose-5P => PRPP (M00005)
* Pentose phosphate pathway, non-oxidative phase, fructose-6P => ribose-5P (M00007)
* Proline biosynthesis, glutamate => proline (M00015)
* Arginine biosynthesis, ornithine => arginine (M00844)
